Pathway: Citrate cycle (TCA cycle) - Methanobrevibacter sp. TLL-48-HuF1
KEGG pathway metv00020
Organism: Methanobrevibacter sp. TLL-48-HuF1 (Prokaryotes > Archaea > Methanobacteriota > Methanobrevibacter)
Projected from a reference pathway through KEGG orthologs, so not all of it need apply to this organism.
Class: Metabolism > Carbohydrate metabolism

The citrate cycle (TCA cycle, Krebs cycle) is an important aerobic pathway for the final steps of the oxidation of carbohydrates and fatty acids. The cycle starts with acetyl-CoA, the activated form of acetate, derived from glycolysis and pyruvate oxidation for carbohydrates and from beta oxidation of fatty acids. The two-carbon acetyl group in acetyl-CoA is transferred to the four-carbon compound of oxaloacetate to form the six-carbon compound of citrate. In a series of reactions two carbons in citrate are oxidized to CO2 and the reaction pathway supplies NADH for use in the oxidative phosphorylation and other metabolic processes. The pathway also supplies important precursor metabolites including 2-oxoglutarate. At the end of the cycle the remaining four-carbon part is transformed back to oxaloacetate. According to the genome sequence data, many organisms seem to lack genes for the full cycle, but contain genes for specific segments.

Citrate cycle, second carbon oxidation, 2-oxoglutarate => oxaloacetate (module M00011, partly present):
1. 2-Oxoglutarate + Enzyme N6-(lipoyl)lysine => [Dihydrolipoyllysine-residue succinyltransferase] S-succinyldihydrolipoyllysine. Reaction R00621 then R03316 or R01700. No gene is listed for this step.
2. [Dihydrolipoyllysine-residue succinyltransferase] S-succinyldihydrolipoyllysine <=> Succinyl-CoA + Enzyme N6-(dihydrolipoyl)lysine. Reaction R02570. No gene is listed for this step.
3. Enzyme N6-(dihydrolipoyl)lysine <=> Enzyme N6-(lipoyl)lysine. Enzyme N6-(dihydrolipoyl)lysine + NAD+ <=> Enzyme N6-(lipoyl)lysine + NADH + H+ (R07618, EC 1.8.1.4). Catalysed by dihydrolipoyl dehydrogenase: K4897_03755.
Alternative to steps 1-2: 2-Oxoglutarate <=> Succinyl-CoA. 2 Reduced ferredoxin + Succinyl-CoA + CO2 + 2 H+ <=> 2 Oxidized ferredoxin + 2-Oxoglutarate + CoA (R01197, EC 1.2.7.11, 1.2.7.3). Catalysed by 2-oxoglutarate/2-oxoacid ferredoxin oxidoreductase subunit alpha: K4897_06840; 2-oxoglutarate/2-oxoacid ferredoxin oxidoreductase subunit beta: K4897_06845; 2-oxoglutarate ferredoxin oxidoreductase subunit delta: K4897_06835; 2-oxoglutarate ferredoxin oxidoreductase subunit gamma: K4897_06850.
4. Succinyl-CoA <=> Succinate. ATP + Succinate + CoA <=> ADP + Orthophosphate + Succinyl-CoA (R00405, EC 6.2.1.5). Catalysed by succinyl-CoA synthetase alpha subunit: sucD (K4897_01600); succinyl-CoA synthetase beta subunit: sucC (K4897_06855).
5. Succinate <=> Fumarate. Reaction R02164. No gene is listed for this step.
6. Fumarate <=> (S)-Malate. (S)-Malate <=> Fumarate + H2O (R01082, EC 4.2.1.2). Catalysed by fumarate hydratase subunit alpha: K4897_02755, K4897_03385; fumarate hydratase subunit beta: K4897_06830, K4897_07665.
7. (S)-Malate => Oxaloacetate. Reaction R00342 or R00361. No gene is listed for this step.

Further reactions:
Pyruvate <=> Acetyl-CoA. 2 Reduced ferredoxin + Acetyl-CoA + CO2 + 2 H+ <=> 2 Oxidized ferredoxin + Pyruvate + CoA (R01196, EC 1.2.7.1, 1.2.7.11). Catalysed by pyruvate ferredoxin oxidoreductase alpha subunit: porA (K4897_03365); pyruvate ferredoxin oxidoreductase beta subunit: K4897_03370; pyruvate ferredoxin oxidoreductase delta subunit: K4897_03360; pyruvate ferredoxin oxidoreductase gamma subunit: K4897_03355; 2-oxoglutarate/2-oxoacid ferredoxin oxidoreductase subunit alpha: K4897_06840; 2-oxoglutarate/2-oxoacid ferredoxin oxidoreductase subunit beta: K4897_06845.
Pyruvate => Oxaloacetate. ATP + Pyruvate + HCO3- <=> ADP + Orthophosphate + Oxaloacetate (R00344, EC 6.4.1.1). Catalysed by pyruvate carboxylase subunit A: K4897_07685; pyruvate carboxylase subunit B: oadA (K4897_06780).

Modules complete in this genome:
Pyruvate oxidation, pyruvate => acetyl-CoA (M00307)
